AGORA 1.03 Stenotrophomonas maltophilia D457: Galactose metabolism
Organism: Stenotrophomonas maltophilia D457
6 reactions and 4 genes.

1. 2-dehydro-3-deoxy-6-phosphogalactonate aldolase, EC 4.1.2.21, 4.1.2.55
   2-Dehydro-3-deoxy-D-galactonate 6-phosphate <-> Glyceraldehyde 3-phosphate + pyruvate  (cytosol)
   Genes: g.25005.CDS.167

2. b-galactosidase, EC 3.2.1.108, 3.2.1.23
   H2O + Lactose -> D-Galactose + D-glucose  (cytosol)

3. Galactokinase
   ATP + D-Galactose -> ADP + (2R,3R,4S,5R,6R)-3,4,5-trihydroxy-6-(hydroxymethyl)oxan-2-yl phosphate + H+  (cytosol)

4. UDPglucose-Hexose-1-Phosphate Uridylyltransferase, EC 2.7.7.12
   (2R,3R,4S,5R,6R)-3,4,5-trihydroxy-6-(hydroxymethyl)oxan-2-yl phosphate + UDPglucose <-> D-Glucose 1-phosphate + UDP-D-galactose(2-)  (cytosol)

5. UTP-Glucose-1-Phosphate Uridylyltransferase
   D-Glucose 1-phosphate + H+ + UTP <-> Diphosphate + UDPglucose  (cytosol)
   Genes: g.25005.CDS.1119

6. UDPglucose 4-Epimerase, EC 5.1.3.2
   UDPglucose <-> UDP-D-galactose(2-)  (cytosol)
   Genes: g.25005.CDS.3482 or g.25005.CDS.51